# Degradation of flavonoids - Yersinia pestis Shasta
KEGG pathway ypv00946
Organism: Yersinia pestis Shasta (Prokaryotes > Bacteria > Enterobacteria > Yersinia)
Projected from a reference pathway through KEGG orthologs, so not all of it need apply to this organism.
Class: Metabolism > Biosynthesis of other secondary metabolites

[Reactions]
Daidzin => Daidzein. Daidzin + H2O <=> Daidzein + beta-D-Glucose (R13051, EC 3.2.1.21). Catalysed by beta-glucosidase: BZ15_2960, bglB (BZ15_725).
Genistin => Genistein. Genistin + H2O <=> Genistein + beta-D-Glucose (R13052, EC 3.2.1.21). Catalysed by beta-glucosidase: BZ15_2960, bglB.
Isoquercitrin => Quercetin. Isoquercitrin + H2O <=> Quercetin + beta-D-Glucose (R13065, EC 3.2.1.21). Catalysed by beta-glucosidase: BZ15_2960, bglB.
Naringenin 7-O-beta-D-glucoside => Naringenin. Naringenin 7-O-beta-D-glucoside + H2O <=> Naringenin + beta-D-Glucose (R13081, EC 3.2.1.21). Catalysed by beta-glucosidase: BZ15_2960, bglB.
